A KEGG organism pathway
Organism: Burkholderia mallei NCTC 10229 (Prokaryotes > Bacteria > Betaproteobacteria > Burkholderia) (part 1 of 2)
The steps and any description are KEGG's general ones. This genome's genes are matched to them by orthology.

Reaction sequence 1:
(1) L-Glutamate => L-Glutamyl-tRNA(Glu). tRNA(Glu) + L-Glutamate + ATP <=> L-Glutamyl-tRNA(Glu) + Diphosphate + AMP (R05578, EC 6.1.1.17). Catalysed by glutamyl-tRNA synthetase: gltX (BMA10229_A3210).
(2) L-Glutamyl-tRNA(Glu) => (S)-4-Amino-5-oxopentanoate. L-Glutamyl-tRNA(Glu) + NADPH + H+ <=> (S)-4-Amino-5-oxopentanoate + tRNA(Glu) + NADP+ (R04109, EC 1.2.1.70). Catalysed by glutamyl-tRNA reductase: hemA (BMA10229_0971).
(3) (S)-4-Amino-5-oxopentanoate => 5-Aminolevulinate. 5-Aminolevulinate <=> (S)-4-Amino-5-oxopentanoate (R02272, EC 5.4.3.8). Catalysed by glutamate-1-semialdehyde 2,1-aminomutase: BMA10229_1271, hemL (BMA10229_A2601).
(4) 5-Aminolevulinate => Porphobilinogen. 2 5-Aminolevulinate <=> Porphobilinogen + 2 H2O (R00036, EC 4.2.1.24). Catalysed by porphobilinogen synthase: hemB (BMA10229_A1954).
(5) Porphobilinogen => Hydroxymethylbilane. 4 Porphobilinogen + H2O <=> Hydroxymethylbilane + 4 Ammonia (R00084, EC 2.5.1.61). Catalysed by hydroxymethylbilane synthase: hemC (BMA10229_A3000).
(6) Hydroxymethylbilane => Uroporphyrinogen III. Hydroxymethylbilane <=> Uroporphyrinogen III + H2O (R03165, EC 4.2.1.75). Catalysed by uroporphyrinogen III methyltransferase / synthase: BMA10229_A3001.
(7) Uroporphyrinogen III => Coproporphyrinogen III. Uroporphyrinogen III <=> Coproporphyrinogen III + 4 CO2 (R03197, EC 4.1.1.37). Catalysed by uroporphyrinogen decarboxylase: hemE (BMA10229_A1580).
(8) Coproporphyrinogen III => Protoporphyrinogen IX. Coproporphyrinogen III + Oxygen <=> Protoporphyrinogen IX + 2 CO2 + 2 H2O (R03220, EC 1.3.3.3). Catalysed by coproporphyrinogen III oxidase: hemF (BMA10229_A0794). Alternatively: Coproporphyrinogen III + 2 S-Adenosyl-L-methionine <=> Protoporphyrinogen IX + 2 CO2 + 2 L-Methionine + 2 5'-Deoxyadenosine (R06895, EC 1.3.98.3). Catalysed by oxygen-independent coproporphyrinogen III oxidase: hemN-2 (BMA10229_A2571), hemN-1 (BMA10229_A2893).
(9) Protoporphyrinogen IX => Protoporphyrin. Protoporphyrinogen IX + 3 Oxygen <=> Protoporphyrin + 3 Hydrogen peroxide (R03222, EC 1.3.3.4). Catalysed by protoporphyrinogen/coproporphyrinogen III oxidase: BMA10229_0286. Alternatively: Protoporphyrinogen IX + 3 Acceptor <=> Protoporphyrin + 3 Reduced acceptor (R12605, EC 1.3.99.-). Catalysed by protoporphyrinogen IX oxidase: BMA10229_A1225.
(10) Protoporphyrin => Heme. Protoporphyrin + Fe2+ <=> Heme + 2 H+ (R00310, EC 4.98.1.1). Catalysed by protoporphyrin/coproporphyrin ferrochelatase: hemH (BMA10229_A1104).

Reaction sequence 2:
(1) Cob(II)yrinate a,c diamide => Adenosyl cobyrinate a,c diamide. 2 ATP + 2 Cob(II)yrinate a,c diamide + [Reduced NADPH---hemoprotein reductase] <=> 2 Triphosphate + 2 Adenosyl cobyrinate a,c diamide + [Oxidized NADPH---hemoprotein reductase] (R12184, EC 2.5.1.17). Catalysed by cob(I)alamin adenosyltransferase: BMA10229_A1194; cob(I)alamin adenosyltransferase: cobO (BMA10229_A0281).
(2) Adenosyl cobyrinate a,c diamide => Adenosyl cobyrinate hexaamide. Adenosyl cobyrinate a,c diamide + 4 L-Glutamine + 4 ATP + 4 H2O <=> Adenosyl cobyrinate hexaamide + 4 L-Glutamate + 4 Orthophosphate + 4 ADP (R05225, EC 6.3.5.10). Catalysed by adenosylcobyric acid synthase: cobQ (BMA10229_A2971).
(3) Adenosyl cobyrinate hexaamide => Adenosyl cobinamide. ATP + Adenosyl cobyrinate hexaamide + (R)-1-Aminopropan-2-ol <=> ADP + Orthophosphate + Adenosyl cobinamide (R07302, EC 6.3.1.10). Catalysed by cobalamin biosynthesis protein CobC: BMA10229_A2968; adenosylcobinamide-phosphate synthase: BMA10229_A0912, cobD (BMA10229_A2969).
(4) Adenosyl cobinamide => Adenosyl cobinamide phosphate. Adenosyl cobinamide + ATP <=> Adenosyl cobinamide phosphate + ADP (R05221, EC 2.7.1.156). Catalysed by adenosylcobinamide kinase / adenosylcobinamide-phosphate guanylyltransferase: cobU (BMA10229_A2970). Alternatively: Adenosyl cobinamide + GTP <=> Adenosyl cobinamide phosphate + GDP (R06558, EC 2.7.1.156). Catalysed by adenosylcobinamide kinase / adenosylcobinamide-phosphate guanylyltransferase: cobU.
Alternative to steps 3-4: Adenosyl cobyrinate hexaamide => Adenosyl cobinamide phosphate. Adenosyl cobyrinate hexaamide + D-1-Aminopropan-2-ol O-phosphate + ATP <=> Adenosyl cobinamide phosphate + ADP + Orthophosphate (R06529, EC 6.3.1.10). Catalysed by cobalamin biosynthesis protein CobC: BMA10229_A2968; adenosylcobinamide-phosphate synthase: BMA10229_A0912, cobD.
(5) Adenosyl cobinamide phosphate => Adenosine-GDP-cobinamide. Adenosyl cobinamide phosphate + GTP <=> Adenosine-GDP-cobinamide + Diphosphate (R05222, EC 2.7.7.62). Catalysed by adenosylcobinamide kinase / adenosylcobinamide-phosphate guanylyltransferase: cobU.
(6) New starting compound: Dimethylbenzimidazole => N1-(5-Phospho-alpha-D-ribosyl)-5,6-dimethylbenzimidazole. Nicotinate D-ribonucleotide + Dimethylbenzimidazole <=> Nicotinate + N1-(5-Phospho-alpha-D-ribosyl)-5,6-dimethylbenzimidazole + H+ (R04148, EC 2.4.2.21). Catalysed by nicotinate-nucleotide--dimethylbenzimidazole phosphoribosyltransferase: cobT (BMA10229_A2962).
(7) N1-(5-Phospho-alpha-D-ribosyl)-5,6-dimethylbenzimidazole => alpha-Ribazole. N1-(5-Phospho-alpha-D-ribosyl)-5,6-dimethylbenzimidazole + H2O <=> alpha-Ribazole + Orthophosphate (R04594, EC 3.1.3.73). Catalysed by alpha-ribazole phosphatase: BMA10229_A2964.
(8) Adenosine-GDP-cobinamide + alpha-Ribazole => Cobamide coenzyme. Cobamide coenzyme + GMP <=> Adenosine-GDP-cobinamide + alpha-Ribazole (R05223, EC 2.7.8.26). Catalysed by adenosylcobinamide-GDP ribazoletransferase: cobS (BMA10229_A2963).

Reaction sequence 3:
(1) Chorismate <=> 4-Hydroxybenzoate. 4-Hydroxybenzoate + Pyruvate <=> Chorismate (R01302, EC 4.1.3.40). Catalysed by chorismate lyase: BMA10229_A0858.
(2) 4-Hydroxybenzoate + all-trans-Polyprenyl diphosphate => 4-Hydroxy-3-polyprenylbenzoate. all-trans-Polyprenyl diphosphate + 4-Hydroxybenzoate <=> 4-Hydroxy-3-polyprenylbenzoate + Diphosphate (R05000, EC 2.5.1.39). Catalysed by 4-hydroxybenzoate polyprenyltransferase: ubiA (BMA10229_A1173).
(3) 4-Hydroxy-3-polyprenylbenzoate => 2-Polyprenylphenol. 2-Polyprenylphenol + CO2 <=> 4-Hydroxy-3-polyprenylbenzoate (R04985, EC 4.1.1.98). Catalysed by 4-hydroxy-3-polyprenylbenzoate decarboxylase: ubiD (BMA10229_A2591); flavin prenyltransferase: ubiX (BMA10229_0975).
(4) 2-Polyprenylphenol => 2-Polyprenyl-6-hydroxyphenol. 2-Polyprenylphenol + NADPH + H+ + Oxygen <=> 2-Polyprenyl-6-hydroxyphenol + NADP+ + H2O (R08768, EC 1.14.13.240). Catalysed by 2-polyprenylphenol 6-hydroxylase: BMA10229_0949.
(5) 2-Polyprenyl-6-hydroxyphenol => 2-Polyprenyl-6-methoxyphenol. 2-Polyprenyl-6-hydroxyphenol + S-Adenosyl-L-methionine <=> 2-Polyprenyl-6-methoxyphenol + S-Adenosyl-L-homocysteine (R08769, EC 2.1.1.222). Catalysed by 2-polyprenyl-6-hydroxyphenyl methylase / 3-demethylubiquinone-9 3-methyltransferase: ubiG (BMA10229_A0956).
(6) 2-Polyprenyl-6-methoxyphenol => 2-Methoxy-6-all-trans-polyprenyl-1,4-benzoquinol. 2-Polyprenyl-6-methoxyphenol + Oxygen <=> 2-Methoxy-6-all-trans-polyprenyl-1,4-benzoquinol + H2O (R12658, EC 1.14.13.-). Catalysed by 2-octaprenyl-6-methoxyphenol hydroxylase: ubiH (BMA10229_A1134).
(7) 2-Methoxy-6-all-trans-polyprenyl-1,4-benzoquinol => 5-Methoxy-2-methyl-3-(all-trans-polyprenyl)benzene-1,4-diol. S-Adenosyl-L-methionine + 2-Methoxy-6-all-trans-polyprenyl-1,4-benzoquinol <=> S-Adenosyl-L-homocysteine + 5-Methoxy-2-methyl-3-(all-trans-polyprenyl)benzene-1,4-diol (R09737, EC 2.1.1.201). Catalysed by demethylmenaquinone methyltransferase / 2-methoxy-6-polyprenyl-1,4-benzoquinol methylase: ubiE (BMA10229_A2318).
(8) 5-Methoxy-2-methyl-3-(all-trans-polyprenyl)benzene-1,4-diol => 3-Demethylubiquinol. 5-Methoxy-2-methyl-3-(all-trans-polyprenyl)benzene-1,4-diol + Reduced acceptor + Oxygen <=> 3-Demethylubiquinol + Acceptor + H2O (R12067, EC 1.14.99.60). Catalysed by 3-demethoxyubiquinol 3-hydroxylase: BMA10229_A1341.
(9) 3-Demethylubiquinol => Ubiquinol. S-Adenosyl-L-methionine + 3-Demethylubiquinol <=> S-Adenosyl-L-homocysteine + Ubiquinol (R12657, EC 2.1.1.64). Catalysed by 2-polyprenyl-6-hydroxyphenyl methylase / 3-demethylubiquinone-9 3-methyltransferase: ubiG.

Reaction sequence 4 (genes listed for only part of it):
(1) GTP => Formamidopyrimidine nucleoside triphosphate. GTP + H2O <=> Formamidopyrimidine nucleoside triphosphate (R00428, EC 3.5.4.16). Catalysed by GTP cyclohydrolase IA: BMA10229_0331, folE (BMA10229_1479); GTP cyclohydrolase IB: BMA10229_1706.
(2) Formamidopyrimidine nucleoside triphosphate => 2,5-Diaminopyrimidine nucleoside triphosphate. Formamidopyrimidine nucleoside triphosphate + H2O <=> 2,5-Diaminopyrimidine nucleoside triphosphate + Formate (R05046, EC 3.5.4.16). Catalysed by GTP cyclohydrolase IA: BMA10229_0331, folE; GTP cyclohydrolase IB: BMA10229_1706.
(3) 2,5-Diaminopyrimidine nucleoside triphosphate <=> 2,5-Diamino-6-(5'-triphosphoryl-3',4'-trihydroxy-2'-oxopentyl)-amino-4-oxopyrimidine (R05048, EC 3.5.4.16). Catalysed by GTP cyclohydrolase IA: BMA10229_0331, folE; GTP cyclohydrolase IB: BMA10229_1706.
(4) 2,5-Diamino-6-(5'-triphosphoryl-3',4'-trihydroxy-2'-oxopentyl)-amino-4-oxopyrimidine => 7,8-Dihydroneopterin 3'-triphosphate. 7,8-Dihydroneopterin 3'-triphosphate + H2O <=> 2,5-Diamino-6-(5'-triphosphoryl-3',4'-trihydroxy-2'-oxopentyl)-amino-4-oxopyrimidine (R04639, EC 3.5.4.16). Catalysed by GTP cyclohydrolase IA: BMA10229_0331, folE; GTP cyclohydrolase IB: BMA10229_1706.
(5) 7,8-Dihydroneopterin 3'-triphosphate => Dihydroneopterin phosphate. 7,8-Dihydroneopterin 3'-triphosphate + H2O <=> Dihydroneopterin phosphate + Diphosphate (R04638, EC 3.6.1.67). Catalysed by dihydroneopterin triphosphate diphosphatase: ntpA (BMA10229_A2327).
(6) Dihydroneopterin phosphate => 7,8-Dihydroneopterin. Reaction R04621. No gene is listed for this step.
Alternative to steps 5-6: 7,8-Dihydroneopterin 3'-triphosphate => 7,8-Dihydroneopterin. 7,8-Dihydroneopterin 3'-triphosphate + 3 H2O <=> 7,8-Dihydroneopterin + 3 Orthophosphate (R04620, EC 3.1.3.1). Catalysed by alkaline phosphatase: BMA10229_A2020, BMA10229_A2021.
(7) 7,8-Dihydroneopterin => 6-(Hydroxymethyl)-7,8-dihydropterin. 7,8-Dihydroneopterin <=> Glycolaldehyde + 6-(Hydroxymethyl)-7,8-dihydropterin (R03504, EC 4.1.2.25). Catalysed by 7,8-dihydroneopterin aldolase/epimerase/oxygenase: BMA10229_0163, folB (BMA10229_A2038).
(8) 6-(Hydroxymethyl)-7,8-dihydropterin => 6-Hydroxymethyl-7,8-dihydropterin diphosphate. ATP + 6-(Hydroxymethyl)-7,8-dihydropterin <=> AMP + 6-Hydroxymethyl-7,8-dihydropterin diphosphate (R03503, EC 2.7.6.3). Catalysed by 2-amino-4-hydroxy-6-hydroxymethyldihydropteridine diphosphokinase: folK (BMA10229_A1093).
(9) From the product of step 7: 6-(Hydroxymethyl)-7,8-dihydropterin => Dihydropteroate. 6-(Hydroxymethyl)-7,8-dihydropterin + 4-Aminobenzoate <=> Dihydropteroate + H2O (R03066, EC 2.5.1.15). Catalysed by dihydropteroate synthase: folP (BMA10229_A0579).
(10) From the product of step 8: 6-Hydroxymethyl-7,8-dihydropterin diphosphate => Dihydropteroate. 6-Hydroxymethyl-7,8-dihydropterin diphosphate + 4-Aminobenzoate <=> Diphosphate + Dihydropteroate (R03067, EC 2.5.1.15). Catalysed by dihydropteroate synthase: folP.
(11) Dihydropteroate => Dihydrofolate. ATP + Dihydropteroate + L-Glutamate <=> ADP + Orthophosphate + Dihydrofolate (R02237, EC 6.3.2.12, 6.3.2.17). Catalysed by dihydrofolate synthase / folylpolyglutamate synthase: folC (BMA10229_1861).
(12) Dihydrofolate <=> Tetrahydrofolate. Tetrahydrofolate + NAD+ <=> Dihydrofolate + NADH + H+ (R00936, EC 1.5.1.3). Catalysed by dihydrofolate reductase: folA (BMA10229_A0903). Alternatively: Tetrahydrofolate + NADP+ <=> Dihydrofolate + NADPH + H+ (R00939, EC 1.5.1.3). Catalysed by dihydrofolate reductase: folA.

Reaction sequence 5:
(1) L-Aspartate => Iminoaspartate. L-Aspartate + Oxygen <=> Iminoaspartate + Hydrogen peroxide (R00481, EC 1.4.3.16). Catalysed by L-aspartate oxidase: nadB (BMA10229_A1024). Alternatively: L-Aspartate + NAD+ <=> Iminoaspartate + NADH + H+ (R07410, EC 1.4.1.21). Catalysed by aspartate dehydrogenase: BMA10229_0588. Alternatively: L-Aspartate + NADP+ <=> Iminoaspartate + NADPH + H+ (R07407, EC 1.4.1.21). Catalysed by aspartate dehydrogenase: BMA10229_0588.
(2) Iminoaspartate => Quinolinate. Quinolinate + 2 H2O + Orthophosphate <=> Iminoaspartate + Glycerone phosphate (R04292, EC 2.5.1.72). Catalysed by quinolinate synthase: nadA (BMA10229_A1026).
(3) Quinolinate => Nicotinate D-ribonucleotide. Nicotinate D-ribonucleotide + Diphosphate + CO2 <=> Quinolinate + 5-Phospho-alpha-D-ribose 1-diphosphate (R03348, EC 2.4.2.19). Catalysed by nicotinate-nucleotide pyrophosphorylase (carboxylating): nadC (BMA10229_A1025).
(4) Nicotinate D-ribonucleotide => Deamino-NAD+. ATP + Nicotinate D-ribonucleotide <=> Diphosphate + Deamino-NAD+ (R03005, EC 2.7.7.18). Catalysed by nicotinate-nucleotide adenylyltransferase: nadD (BMA10229_A0795).
(5) Deamino-NAD+ => NAD+. ATP + Deamino-NAD+ + Ammonia <=> AMP + Diphosphate + NAD+ (R00189, EC 6.3.1.5). Catalysed by NAD+ synthase: nadE_2 (BMA10229_0698). Alternatively: ATP + Deamino-NAD+ + L-Glutamine + H2O <=> AMP + Diphosphate + NAD+ + L-Glutamate (R00257, EC 6.3.5.1). Catalysed by NAD+ synthase (glutamine-hydrolysing): nadE_1 (BMA10229_A3012).

Reaction sequence 6:
(1) Chorismate <=> 4-Hydroxybenzoate. Reaction R01302 (BMA10229_A0858), as in step 1 of reaction sequence 3.
(2) 4-Hydroxybenzoate + all-trans-Polyprenyl diphosphate => 4-Hydroxy-3-polyprenylbenzoate. Reaction R05000 (ubiA), as in step 2 of reaction sequence 3.
(3) 4-Hydroxy-3-polyprenylbenzoate => 2-Polyprenylphenol. Reaction R04985 (ubiD, ubiX), as in step 3 of reaction sequence 3.
(4) 2-Polyprenylphenol => 2-Polyprenyl-6-hydroxyphenol. 2-Polyprenylphenol + Prephenate + Acceptor <=> 2-Polyprenyl-6-hydroxyphenol + Phenylpyruvate + CO2 + Reduced acceptor (R13439, EC 1.97.1.15). Catalysed by 2-(all-trans-polyprenyl)phenol 6-hydroxylase (prephenate) UbiU: BMA10229_A2898; 2-(all-trans-polyprenyl)phenol 6-hydroxylase (prephenate) UbiV: BMA10229_A2899.
(5) 2-Polyprenyl-6-hydroxyphenol => 2-Polyprenyl-6-methoxyphenol. Reaction R08769 (ubiG), as in step 5 of reaction sequence 3.
(6) 2-Polyprenyl-6-methoxyphenol => 2-Methoxy-6-all-trans-polyprenyl-1,4-benzoquinol. 2-Polyprenyl-6-methoxyphenol + Prephenate + Acceptor <=> 2-Methoxy-6-all-trans-polyprenyl-1,4-benzoquinol + Phenylpyruvate + CO2 + Reduced acceptor (R13440, EC 1.97.1.15). Catalysed by 2-(all-trans-polyprenyl)phenol 6-hydroxylase (prephenate) UbiU: BMA10229_A2898; 2-(all-trans-polyprenyl)phenol 6-hydroxylase (prephenate) UbiV: BMA10229_A2899.
(7) 2-Methoxy-6-all-trans-polyprenyl-1,4-benzoquinol => 5-Methoxy-2-methyl-3-(all-trans-polyprenyl)benzene-1,4-diol. Reaction R09737 (ubiE), as in step 7 of reaction sequence 3.
(8) 5-Methoxy-2-methyl-3-(all-trans-polyprenyl)benzene-1,4-diol => 3-Demethylubiquinol. 5-Methoxy-2-methyl-3-(all-trans-polyprenyl)benzene-1,4-diol + Prephenate + Acceptor <=> 3-Demethylubiquinol + Phenylpyruvate + CO2 + Reduced acceptor (R13441, EC 1.97.1.15). Catalysed by 2-(all-trans-polyprenyl)phenol 6-hydroxylase (prephenate) UbiU: BMA10229_A2898; 2-(all-trans-polyprenyl)phenol 6-hydroxylase (prephenate) UbiV: BMA10229_A2899.
(9) 3-Demethylubiquinol => Ubiquinol. Reaction R12657 (ubiG), as in step 9 of reaction sequence 3.

Reaction sequence 7:
(1) UMP <=> UDP. ATP + UMP <=> ADP + UDP (R00158, EC 2.7.4.22). Catalysed by uridylate kinase: pyrH (BMA10229_A3257).
(2) UDP <=> UTP. ATP + UDP <=> ADP + UTP (R00156, EC 2.7.4.6). Catalysed by nucleoside-diphosphate kinase: ndk (BMA10229_A0059).
(3) UTP => CTP. ATP + UTP + Ammonia <=> ADP + Orthophosphate + CTP (R00571, EC 6.3.4.2). Catalysed by CTP synthase: pyrG (BMA10229_A3123). Alternatively: ATP + UTP + L-Glutamine + H2O <=> ADP + Orthophosphate + CTP + L-Glutamate (R00573, EC 6.3.4.2). Catalysed by CTP synthase: pyrG.
(4) CTP <=> CDP. ATP + CDP <=> ADP + CTP (R00570, EC 2.7.4.6). Catalysed by nucleoside-diphosphate kinase: ndk.

Reaction sequence 8:
(1) L-Valine <=> 3-Methyl-2-oxobutanoic acid. L-Valine + 2-Oxoglutarate <=> 3-Methyl-2-oxobutanoic acid + L-Glutamate (R01214, EC 2.6.1.42). Catalysed by branched-chain amino acid aminotransferase: ilvE (BMA10229_A2421).
(2) 3-Methyl-2-oxobutanoic acid => 2-Dehydropantoate. 5,10-Methylenetetrahydrofolate + 3-Methyl-2-oxobutanoic acid + H2O <=> Tetrahydrofolate + 2-Dehydropantoate (R01226, EC 2.1.2.11). Catalysed by 3-methyl-2-oxobutanoate hydroxymethyltransferase: panB (BMA10229_A1095).
(3) 2-Dehydropantoate => (R)-Pantoate. (R)-Pantoate + NADP+ <=> 2-Dehydropantoate + NADPH + H+ (R02472, EC 1.1.1.169). Catalysed by 2-dehydropantoate 2-reductase: panE_1 (BMA10229_A2482), panE_2 (BMA10229_A3341).
(4) New starting compound: L-Aspartate => beta-Alanine. L-Aspartate <=> beta-Alanine + CO2 (R00489, EC 4.1.1.11). Catalysed by aspartate 1-decarboxylase: panD (BMA10229_A2974).
(5) (R)-Pantoate + beta-Alanine => Pantothenate. ATP + (R)-Pantoate + beta-Alanine <=> AMP + Diphosphate + Pantothenate (R02473, EC 6.3.2.1). Catalysed by pantoate--beta-alanine ligase: panC (BMA10229_A2975).

Reaction sequence 9:
(1) Pantothenate => D-4'-Phosphopantothenate. ATP + Pantothenate <=> ADP + D-4'-Phosphopantothenate (R03018, EC 2.7.1.33). Catalysed by type III pantothenate kinase: BMA10229_A1357.
(2) D-4'-Phosphopantothenate => (R)-4'-Phosphopantothenoyl-L-cysteine. CTP + D-4'-Phosphopantothenate + L-Cysteine <=> CMP + Diphosphate + (R)-4'-Phosphopantothenoyl-L-cysteine (R04231, EC 6.3.2.5). Catalysed by phosphopantothenoylcysteine decarboxylase / phosphopantothenate---cysteine ligase: coaBC (BMA10229_A1035).
(3) (R)-4'-Phosphopantothenoyl-L-cysteine => Pantetheine 4'-phosphate. (R)-4'-Phosphopantothenoyl-L-cysteine <=> Pantetheine 4'-phosphate + CO2 (R03269, EC 4.1.1.36). Catalysed by phosphopantothenoylcysteine decarboxylase / phosphopantothenate---cysteine ligase: coaBC.
(4) Pantetheine 4'-phosphate => Dephospho-CoA. ATP + Pantetheine 4'-phosphate <=> Diphosphate + Dephospho-CoA (R03035, EC 2.7.7.3). Catalysed by pantetheine-phosphate adenylyltransferase: coaD (BMA10229_A1497).
(5) Dephospho-CoA => CoA. ATP + Dephospho-CoA <=> ADP + CoA (R00130, EC 2.7.1.24). Catalysed by dephospho-CoA kinase: coaE (BMA10229_A1314).

Reaction sequence 10:
(1) Pimeloyl-[acyl-carrier protein] => 8-Amino-7-oxononanoate. Pimeloyl-[acyl-carrier protein] + L-Alanine <=> 8-Amino-7-oxononanoate + Acyl-carrier protein + CO2 (R10124, EC 2.3.1.47). Catalysed by 8-amino-7-oxononanoate synthase: BMA10229_A1059, bioF (BMA10229_A2015).
(2) New starting compound: Pimeloyl-CoA => 8-Amino-7-oxononanoate. Pimeloyl-CoA + L-Alanine <=> 8-Amino-7-oxononanoate + CoA + CO2 (R03210, EC 2.3.1.47). Catalysed by 8-amino-7-oxononanoate synthase: BMA10229_A1059, bioF.
(3) 8-Amino-7-oxononanoate => 7,8-Diaminononanoate. S-Adenosyl-L-methionine + 8-Amino-7-oxononanoate <=> S-Adenosyl-4-methylthio-2-oxobutanoate + 7,8-Diaminononanoate (R03231, EC 2.6.1.62). Catalysed by adenosylmethionine---8-amino-7-oxononanoate aminotransferase: bioA (BMA10229_A2014).
(4) 7,8-Diaminononanoate => Dethiobiotin. ATP + 7,8-Diaminononanoate + CO2 <=> ADP + Orthophosphate + Dethiobiotin (R03182, EC 6.3.3.3). Catalysed by dethiobiotin synthetase: bioD (BMA10229_A2016).
(5) Dethiobiotin => Biotin. Dethiobiotin + Sulfur donor + 2 S-Adenosyl-L-methionine + 2 e- + 2 H+ <=> Biotin + 2 L-Methionine + 2 5'-Deoxyadenosine (R01078, EC 2.8.1.6). Catalysed by biotin synthase: bioB (BMA10229_A2017).

Reaction sequence 11:
(1) GTP => (8S)-3',8-Cyclo-7,8-dihydroguanosine 5'-triphosphate. GTP + S-Adenosyl-L-methionine + Reduced acceptor <=> (8S)-3',8-Cyclo-7,8-dihydroguanosine 5'-triphosphate + 5'-Deoxyadenosine + L-Methionine + Acceptor (R09394, EC 4.1.99.22). Catalysed by GTP 3',8-cyclase: moaA (BMA10229_A2790).
(2) (8S)-3',8-Cyclo-7,8-dihydroguanosine 5'-triphosphate => Precursor Z. (8S)-3',8-Cyclo-7,8-dihydroguanosine 5'-triphosphate + H2O <=> Precursor Z + Diphosphate (R11372, EC 4.6.1.17). Catalysed by cyclic pyranopterin monophosphate synthase: moaC (BMA10229_A2413).
(3) Precursor Z => Molybdopterin. Precursor Z + 2 Thiocarboxy-[sulfur-carrier protein] <=> Molybdopterin + 2 Sulfur-carrier protein (R09395, EC 2.8.1.12). Catalysed by molybdopterin synthase catalytic subunit: moaE (BMA10229_A0026).
(4) Molybdopterin => Adenylated molybdopterin. ATP + Molybdopterin <=> Diphosphate + Adenylated molybdopterin (R09726, EC 2.7.7.75). Catalysed by molybdopterin adenylyltransferase: mog (BMA10229_A0907).
(5) Adenylated molybdopterin => Molybdoenzyme molybdenum cofactor. Adenylated molybdopterin + Molybdate <=> Molybdoenzyme molybdenum cofactor + AMP + H2O (R09735, EC 2.10.1.1). Catalysed by molybdopterin molybdotransferase: moeA-2 (BMA10229_A0024), moeA-1 (BMA10229_A2788).

Reaction sequence 12:
(1) IMP => N6-(1,2-Dicarboxyethyl)-AMP. GTP + IMP + L-Aspartate <=> GDP + Orthophosphate + N6-(1,2-Dicarboxyethyl)-AMP (R01135, EC 6.3.4.4). Catalysed by adenylosuccinate synthase: purA (BMA10229_A0073).
(2) N6-(1,2-Dicarboxyethyl)-AMP => AMP. N6-(1,2-Dicarboxyethyl)-AMP <=> Fumarate + AMP (R01083, EC 4.3.2.2). Catalysed by adenylosuccinate lyase: purB (BMA10229_A1216).
(3) AMP => ADP. ATP + AMP <=> 2 ADP (R00127, EC 2.7.4.3). Catalysed by adenylate kinase: adk (BMA10229_A1049).
(4) ADP => ATP. ATP + NDP <=> ADP + Nucleoside triphosphate (R00331, EC 2.7.4.6). Catalysed by nucleoside-diphosphate kinase: ndk.

Reaction sequence 13:
(1) Octanoyl-[acp] => [Lipoyl-carrier protein E2]-N6-octanoyl-L-lysine. Octanoyl-[acp] + Lipoyl-carrier protein E2 <=> [Lipoyl-carrier protein E2]-N6-octanoyl-L-lysine + Acyl-carrier protein (R12427, EC 2.3.1.181). Catalysed by lipoyl(octanoyl) transferase: lipB (BMA10229_A1374).
(2) [Lipoyl-carrier protein E2]-N6-octanoyl-L-lysine => Enzyme N6-(dihydrolipoyl)lysine. [Lipoyl-carrier protein E2]-N6-octanoyl-L-lysine + [Fe-S] cluster scaffold protein carrying a [4Fe-4S]2+ cluster + 2 S-Adenosyl-L-methionine + 2 Reduced [2Fe-2S] ferredoxin + 8 H+ <=> Enzyme N6-(dihydrolipoyl)lysine + [Fe-S] cluster scaffold protein + 2 Hydrogen sulfide + 4 Fe2+ + 2 L-Methionine + 2 5'-Deoxyadenosine + 2 Oxidized [2Fe-2S] ferredoxin (R12423, EC 2.8.1.8). Catalysed by lipoyl synthase: lipA (BMA10229_A1375).
(3) From the substrate of step 1: Octanoyl-[acp] => [Glycine cleavage system H]-N6-octanoyl-L-lysine. Octanoyl-[acp] + Glycine cleavage system H <=> [Glycine cleavage system H]-N6-octanoyl-L-lysine + Acyl-carrier protein (R12428, EC 2.3.1.181). Catalysed by lipoyl(octanoyl) transferase: lipB.
(4) [Glycine cleavage system H]-N6-octanoyl-L-lysine => Dihydrolipoylprotein. [Glycine cleavage system H]-N6-octanoyl-L-lysine + [Fe-S] cluster scaffold protein carrying a [4Fe-4S]2+ cluster + 2 S-Adenosyl-L-methionine + 2 Reduced [2Fe-2S] ferredoxin + 8 H+ <=> Dihydrolipoylprotein + [Fe-S] cluster scaffold protein + 2 Hydrogen sulfide + 4 Fe2+ + 2 L-Methionine + 2 5'-Deoxyadenosine + 2 Oxidized [2Fe-2S] ferredoxin (R12424, EC 2.8.1.8). Catalysed by lipoyl synthase: lipA.

Reaction sequence 14:
(1) L-Glutamate => gamma-L-Glutamyl-L-cysteine. ATP + L-Glutamate + L-Cysteine <=> ADP + Orthophosphate + gamma-L-Glutamyl-L-cysteine (R00894, EC 6.3.2.2). Catalysed by glutamate---cysteine ligase: gshA_1 (BMA10229_A1403), gshA_2 (BMA10229_A2251).
(2) gamma-L-Glutamyl-L-cysteine => Glutathione. ATP + gamma-L-Glutamyl-L-cysteine + Glycine <=> ADP + Orthophosphate + Glutathione (R00497, EC 6.3.2.3). Catalysed by glutathione synthase: gshB (BMA10229_A1404).

Reaction sequence 15 (genes listed for only part of it):
(1) Uroporphyrinogen III => Precorrin 2. 2 S-Adenosyl-L-methionine + Uroporphyrinogen III <=> 2 S-Adenosyl-L-homocysteine + Precorrin 2 (R03194, EC 2.1.1.107). Catalysed by uroporphyrin-III C-methyltransferase: cobA-2 (BMA10229_0334), cobA-1 (BMA10229_A2942); uroporphyrinogen III methyltransferase / synthase: BMA10229_A3001.
(2) Precorrin 2 => Sirohydrochlorin. Reaction R03947. No gene is listed for this step.
(3) Sirohydrochlorin => Cobalt-sirohydrochlorin. Sirohydrochlorin + Cobalt ion <=> Cobalt-sirohydrochlorin + 2 H+ (R05807, EC 4.99.1.3). Catalysed by sirohydrochlorin cobaltochelatase: BMA10229_A2943.
(4) Cobalt-sirohydrochlorin => Cobalt-factor III. Cobalt-sirohydrochlorin + S-Adenosyl-L-methionine <=> Cobalt-factor III + S-Adenosyl-L-homocysteine (R05808, EC 2.1.1.151). Catalysed by precorrin-2/cobalt-factor-2 C20-methyltransferase: cobI (BMA10229_A0266).
(5) Cobalt-factor III => Cobalt-precorrin 4. S-Adenosyl-L-methionine + Cobalt-factor III + Reduced acceptor <=> S-Adenosyl-L-homocysteine + Cobalt-precorrin 4 + Acceptor (R11580, EC 2.1.1.272). Catalysed by cobalt-precorrin 5A hydrolase / cobalt-factor III methyltransferase / precorrin-3B C17-methyltransferase: cbiG_cobJ (BMA10229_A0267).
(6) Cobalt-precorrin 4 => Cobalt-precorrin 5A. Cobalt-precorrin 4 + S-Adenosyl-L-methionine <=> Cobalt-precorrin 5A + S-Adenosyl-L-homocysteine (R05810, EC 2.1.1.271). Catalysed by precorrin-4/cobalt-precorrin-4 C11-methyltransferase: cobM (BMA10229_A0259).
(7) Cobalt-precorrin 5A => Cobalt-precorrin 5B. Cobalt-precorrin 5A + H2O <=> Cobalt-precorrin 5B + Acetaldehyde (R07772, EC 3.7.1.12). Catalysed by cobalt-precorrin 5A hydrolase: BMA10229_A0280; cobalt-precorrin 5A hydrolase / cobalt-factor III methyltransferase / precorrin-3B C17-methyltransferase: cbiG_cobJ.
(8) Cobalt-precorrin 5B => Cobalt-precorrin 6. Reaction R07773. No gene is listed for this step.
(9) Cobalt-precorrin 6 => Cobalt-dihydro-precorrin 6. Cobalt-precorrin 6 + NADH + H+ <=> Cobalt-dihydro-precorrin 6 + NAD+ (R05812, EC 1.3.1.106). Catalysed by precorrin-6A/cobalt-precorrin-6A reductase: cobK (BMA10229_A0260).

This pathway is Biosynthesis of cofactors - Burkholderia mallei NCTC 10229.
KEGG pathway bml01240
Class: Pathway map
